One subsystem of iCN718 strain model 470.3357, a genome-scale metabolic model of Acinetobacter baumannii strain 470.3357: 18 reactions and 13 genes.

reaction | equation | compartment | EC | gene rule | PMID
Arginine succinyltransferase | L-Arginine + Succinyl-CoA → CoA + H+ + N2-Succinyl-L-arginine | cytosol | 2.3.1.109 | ABAYE0353 | -
Succinylarginine dihydrolase | 2 H2O + 2 H+ + N2-Succinyl-L-arginine → CO2 + 2 Ammonium + N2-Succinyl-L-ornithine | cytosol | 3.5.3.23 | ABAYE0355 | -
Succinylornithine transaminase | 2-Oxoglutarate + N2-Succinyl-L-ornithine → L-Glutamate + N2-Succinyl-L-glutamate 5-semialdehyde | cytosol | 2.6.1.81 | ABAYE0352 | -
P5CCD | L-Glutamate + H+ + NADH → L-Glutamate 5-semialdehyde + NAD+ + Phosphate | cytosol | - | putA [ABAYE2108] | -
Succinylglutamic semialdehyde dehydrogenase | H2O + NAD+ + N2-Succinyl-L-glutamate 5-semialdehyde → 2 H+ + NADH + N2-Succinyl-L-glutamate | cytosol | 1.2.1.71 | ABAYE0354 | -
Succinylglutamate desuccinylase | H2O + N2-Succinyl-L-glutamate → L-Glutamate + Succinate | cytosol | 3.5.1.96 | ABAYE0356 | -
Arginyl-tRNA synthetase | L-Arginine + ATP C10H12N5O13P3 + TRNA(Arg) ⇌ AMP C10H12N5O7P + L-Arginyl-tRNA(Arg) + Diphosphate | cytosol | 6.1.1.19 | ABAYE3732 | -
Proline dehydrogenase | FAD + L-Proline → 1-Pyrroline-5-carboxylate + FADH2 + H+ | cytosol | 1.5.-.-, 1.5.99.8 | putA [ABAYE2108] | -
1-pyrroline-5-carboxylate dehydrogenase | 1-Pyrroline-5-carboxylate + 2 H2O + NAD+ → L-Glutamate + H+ + NADH | cytosol | 1.2.1.88, 1.5.1.12 | putA [ABAYE2108] | -
Prolyl-tRNA synthetase | ATP C10H12N5O13P3 + L-Proline + TRNA(Pro) → AMP C10H12N5O7P + Diphosphate + L-Prolyl-tRNA(Pro) | cytosol | 6.1.1.15 | ABAYE0663 | -
L-1-pyrroline-3-hydroxy-5-carboxylate dehydrogenase | L 1 Pyrroline 3 hydroxy 5 carboxylate C5H6NO3 + 2 H2O + NAD+ → L erythro 4 Hydroxyglutamate C5H8NO5 + H+ + NADH | cytosol | 1.2.1.88, 1.5.1, 1.5.1.12 | putA [ABAYE2108] | -
L erythro 4 Hydroxyglutamate2 oxoglutarate aminotransferase | 2-Oxoglutarate + L erythro 4 Hydroxyglutamate C5H8NO5 → 4 Hydroxy 2 oxoglutarate C5H4O6 + L-Glutamate | cytosol | 2.6.1.23 | ABAYE0951 | -
P5CDEG | L erythro 4 Hydroxyglutamate C5H8NO5 + NAD+ ⇌ L 4 Hydroxyglutamate semialdehyde + NADH | cytosol | - | putA [ABAYE2108] | -
PY5CCR | L 1 Pyrroline 3 hydroxy 5 carboxylate C5H6NO3 + NADH → Trans 4 Hydroxy L proline + NAD+ | cytosol | - | ABAYE2533 or ABAYE3151 | -
PY5CCR2 | L 1 Pyrroline 3 hydroxy 5 carboxylate C5H6NO3 + NADPH → Trans 4 Hydroxy L proline + NADP+ | cytosol | - | ABAYE2533 or ABAYE3151 | -
PY5CDHE | L 1 Pyrroline 3 hydroxy 5 carboxylate C5H6NO3 + 2 H2O + NADP+ → L erythro 4 Hydroxyglutamate C5H8NO5 + H+ + NADPH | cytosol | - | putA [ABAYE2108] | -
CADH | Creatinine + H2O ⇌ Sarcosine + Urea CH4N2O | cytosol | - | p3ABAYE0029 | -
PROR | L-Proline ⇌ D-Proline | cytosol | - | ABAYE2385 | -

Subsystem: Arginine and proline metabolism